# Cardiolipin Biosynthesis CL(i-12:0/i-15:0/i-16:0/a-13:0)[rac] (SMP0510151)

Organism: Mus musculus
Category: Metabolite Pathway / Metabolic

## Summary
Cardiolipin (CL) is an important component of the inner mitochondrial membrane where it constitutes about 20% of the total lipid composition. It is essential for the optimal function of numerous enzymes that are involved in mitochondrial energy metabolism (Wikipedia). Cardiolipin biosynthesis occurs mainly in the mitochondria, but there also exists an alternative synthesis route for CDP-diacylglycerol that takes place in the endoplasmic reticulum. This second route may supplement this pathway. All membrane-localized enzymes are coloured dark green in the image. First, dihydroxyacetone phosphate (or glycerone phosphate) from glycolysis is used by the cytosolic enzyme glycerol-3-phosphate dehydrogenase [NAD(+)] to synthesize sn-glycerol 3-phosphate. Second, the mitochondrial outer membrane enzyme glycerol-3-phosphate acyltransferase esterifies an acyl-group to the sn-1 position of sn-glycerol 3-phosphate to form 1-acyl-sn-glycerol 3-phosphate (lysophosphatidic acid or LPA). Third, the enzyme 1-acyl-sn-glycerol-3-phosphate acyltransferase converts LPA into phosphatidic acid (PA or 1,2-diacyl-sn-glycerol 3-phosphate) by esterifying an acyl-group to the sn-2 position of the glycerol backbone. PA is then transferred to the inner mitochondrial membrane to continue cardiolipin synthesis. Fourth, magnesium-dependent phosphatidate cytidylyltransferase catalyzes the conversion of PA into CDP-diacylglycerol. Fifth, CDP-diacylglycerol--glycerol-3-phosphate 3-phosphatidyltransferase synthesizes phosphatidylglycerophosphate (PGP). Sixth, phosphatidylglycerophosphatase and protein-tyrosine phosphatase dephosphorylates PGP to form phosphatidylglycerol (PG). Last, cardiolipin synthase catalyzes the synthesis of cardiolipin by transferring a phosphatidyl group from a second CDP-diacylglycerol to PG. It requires a divalent metal cation cofactor.

## Reactions among these elements
1. Dihydroxyacetone phosphate + NADH => Glycerol 3-phosphate + NAD; catalyst: Glycerol-3-phosphate dehydrogenase [NAD(+)], cytoplasmic (Gpd1)
2. Isododecanoyl-CoA + Glycerol 3-phosphate => Coenzyme A + LysoPA(i-12:0/0:0); catalyst: Glycerol-3-phosphate acyltransferase
3. LysoPA(i-12:0/0:0) + Isopentadecanoyl-CoA => PA(i-12:0/i-15:0) + Coenzyme A; catalyst: 1-Acyl-sn-glycerol-3-phosphate acyltransferase epsilon
4. Cytidine triphosphate + PA(i-12:0/i-15:0) => Pyrophosphate + CDP-DG(i-12:0/i-15:0); catalyst: Phosphatidate cytidylyltransferase 2
5. CDP-DG(i-12:0/i-15:0) + Glycerol 3-phosphate => PGP(i-12:0/i-15:0) + Cytidine monophosphate; catalyst: CDP-diacylglycerol--glycerol-3-phosphate 3-phosphatidyltransferase, mitochondrial

## Proteins
Glycerol-3-phosphate dehydrogenase [NAD(+)], cytoplasmic (Gpd1, P13707); Glycerol-3-phosphate dehydrogenase [NAD(+)], cytoplasmic (Gpd1, Q5DTS5); 1-Acyl-sn-glycerol-3-phosphate acyltransferase epsilon (Agpat5, Q9D1E8); 1-acyl-sn-glycerol-3-phosphate acyltransferase epsilon (Agpat5, Q8CGN6); Phosphatidate cytidylyltransferase 2 (Cds2, Q99L43); Phosphatidate cytidylyltransferase 2 (Cds2, Q6NSU1); CDP-diacylglycerol--glycerol-3-phosphate 3-phosphatidyltransferase, mitochondrial (Pgs1, Q8BHF7); CDP-diacylglycerol--glycerol-3-phosphate 3-phosphatidyltransferase, mitochondrial (Pgs1, Q8R4R7); Phosphatidylglycerophosphatase and protein-tyrosine phosphatase 1 (Ptpmt1, Q66GT5); Phosphatidylglycerophosphatase and protein-tyrosine phosphatase 1 (Ptpmt1, Q9D622); Glycerol-3-phosphate acyltransferase; Cardiolipin synthase

## Genes in the diagram
Gpam, Crls1

## Metabolites
CDP-DG(i-12:0/i-15:0); CDP-DG(i-16:0/a-13:0); Coenzyme A; Cytidine monophosphate; Cytidine triphosphate; Dihydroxyacetone phosphate; Glycerol 3-phosphate; Hydrogen Ion; Isododecanoyl-CoA; Isopentadecanoyl-CoA; LysoPA(i-12:0/0:0); NAD; NADH; PA(i-12:0/i-15:0); PG(16:0/16:0); PGP(i-12:0/i-15:0); Phosphate; Pyrophosphate; Water

## References
PMID 3027100, PMID 3755721, PMID 3015943, PMID 1721057, PMID 16682971, PMID 16141072